# Metabolic pathways - Xenopus laevis (African clawed frog) (part 13 of 15)
KEGG pathway xla01100
Organism: Xenopus laevis (African clawed frog) (Eukaryotes > Animals > Amphibians > Anura)
Projected from a reference pathway through KEGG orthologs, so not all of it need apply to this organism.

Further reactions
Cob(I)alamin <=> Cobamide coenzyme. ATP + Cob(I)alamin <=> Triphosphate + Cobamide coenzyme (R01492, EC 2.5.1.17). Catalysed by cob(I)alamin adenosyltransferase: mmab.L.
Deoxycytidine <=> dCMP. dCMP + H2O <=> Deoxycytidine + Orthophosphate (R01664, EC 3.1.3.5, 3.1.3.89). Catalysed by 5'-nucleotidase: nt5c2.S, nt5m.L, nt5m.S, nt5c1b.L, nt5c1a.L, 121400627, 121403677, nt5c2.L, nt5dc4.L; 5'-deoxynucleotidase: hddc2.L; 5'-nucleotidase: nt5e.L, nt5e.S.
Deoxycytidine <=> dCMP. ATP + Deoxycytidine <=> ADP + dCMP (R01666, EC 2.7.1.74). Catalysed by deoxycitidine/deoxyadenosine/deoxyguanosine kinase: dck.1l.L, dck.2.L, dck.L, dck.S.
Butanoic acid <=> Butanoyl-CoA. ATP + Butanoic acid + CoA <=> AMP + Diphosphate + Butanoyl-CoA (R01176, EC 6.2.1.2). Catalysed by medium-chain acyl-CoA synthetase: acsm3.L (444799).
Pyridoxal <=> 4-Pyridoxate. Pyridoxal + Oxygen + H2O <=> 4-Pyridoxate + Hydrogen peroxide (R01709, EC 1.2.3.1). Catalysed by aldehyde oxidase: aox1.L, 108701448, aox3.L, aox1.S.
Pyridoxal <=> Pyridoxamine. Pyridoxamine + H2O + Oxygen <=> Pyridoxal + Ammonia + Hydrogen peroxide (R01710, EC 1.4.3.5). Catalysed by pyridoxamine 5'-phosphate oxidase: pnpo.S.
Pyridoxal <=> Pyridoxine. Pyridoxine + Oxygen <=> Pyridoxal + Hydrogen peroxide (R01711, EC 1.4.3.5). Catalysed by pyridoxamine 5'-phosphate oxidase: pnpo.S.
(R)-S-Lactoylglutathione <=> (R)-Lactate. (R)-S-Lactoylglutathione + H2O <=> Glutathione + (R)-Lactate (R01736, EC 3.1.2.6). Catalysed by hydroxyacylglutathione hydrolase: hagh.S (108703227), hagh.L (734940).
D-Sorbitol <=> alpha-D-Glucose. D-Sorbitol + NADP+ <=> alpha-D-Glucose + NADPH + H+ (R01787, EC 1.1.1.21). Catalysed by aldehyde reductase: akr1b1.L, akr1b1.S.
Sedoheptulose <=> Sedoheptulose 7-phosphate. ATP + Sedoheptulose <=> ADP + Sedoheptulose 7-phosphate (R01844, EC 2.7.1.14). Catalysed by sedoheptulokinase: shpk.L (734825), shpk.S (779311).
D-Glucosamine <=> D-Glucosamine 6-phosphate. ATP + D-Glucosamine <=> ADP + D-Glucosamine 6-phosphate (R01961, EC 2.7.1.1). Catalysed by hexokinase: hk3.L, hkdc1l.L, hk1.S, 108710242, hkdc1.L, hkdc1.S, hk3.S, hk1.L.
Histamine <=> Imidazole-4-acetaldehyde. Histamine + Oxygen + H2O <=> Imidazole-4-acetaldehyde + Ammonia + Hydrogen peroxide (R02150, EC 1.4.3.22). Catalysed by diamine oxidase: aoc1.S, 108705560, aoc1.L.
Imidazole-4-acetaldehyde <=> Imidazole-4-acetate. Imidazole-4-acetaldehyde + NAD+ + H2O <=> Imidazole-4-acetate + NADH + H+ (R04065, EC 1.2.1.3). Catalysed by aldehyde dehydrogenase (NAD+): aldh1b1.L, aldh16a1.L, aldh3a2.S, aldh2.L, aldh3a2.L, aldh16a1.S; aldehyde dehydrogenase family 9 member A1: aldh9a1.S; aldehyde dehydrogenase family 7 member A1: aldh7a1.S, aldh7a1.L.
Histamine <=> N-Methylhistamine. S-Adenosyl-L-methionine + Histamine <=> S-Adenosyl-L-homocysteine + N-Methylhistamine (R02155, EC 2.1.1.8). Catalysed by histamine N-methyltransferase: hnmt.S (380306), hnmt.L (495426).
N-Methylhistamine <=> Methylimidazole acetaldehyde. N-Methylhistamine + H2O + Oxygen <=> Methylimidazole acetaldehyde + Ammonia + Hydrogen peroxide (R04674, EC 1.4.3.22, 1.4.3.4). Catalysed by monoamine oxidase: 108708197, maob.S, maoa.S, maob.L, maoa.L; diamine oxidase: aoc1.S, 108705560, aoc1.L.
Methylimidazole acetaldehyde <=> Methylimidazoleacetic acid. Methylimidazole acetaldehyde + NAD+ + H2O <=> Methylimidazoleacetic acid + NADH + H+ (R04996, EC 1.2.1.5). Catalysed by aldehyde dehydrogenase (NAD(P)+): aldh3b2.L, aldh3b1.L.
5alpha-Pregnane-3,20-dione <=> Progesterone. 5alpha-Pregnane-3,20-dione + NADP+ <=> Progesterone + NADPH + H+ (R02208, EC 1.3.1.22). Catalysed by 3-oxo-5-alpha-steroid 4-dehydrogenase 1: srd5a1.S; 3-oxo-5-alpha-steroid 4-dehydrogenase 2: srd5a2.L, srd5a2.S; 3-oxo-5-alpha-steroid 4-dehydrogenase 3 / polyprenol reductase: srd5a3.L, srd5a3.S.
Prostaglandin H2 <=> Prostaglandin G2. Prostaglandin H2 + Acceptor + H2O <=> Prostaglandin G2 + Reduced acceptor (R00073, EC 1.14.99.1). Catalysed by prostaglandin-endoperoxide synthase 1: ptgs1.S (100037245); prostaglandin-endoperoxide synthase 2: ptgs2.L (108714508), ptgs2.S (446781).
Prostaglandin G2 <=> Arachidonate. Arachidonate + 2 Oxygen <=> Prostaglandin G2 (R01590, EC 1.14.99.1). Catalysed by prostaglandin-endoperoxide synthase 1: ptgs1.S; prostaglandin-endoperoxide synthase 2: ptgs2.L, ptgs2.S.
Arachidonate <=> Phosphatidylcholine. Phosphatidylcholine + H2O <=> 1-Acyl-sn-glycero-3-phosphocholine + Arachidonate (R01317, EC 3.1.1.4). Catalysed by secretory phospholipase A2: pla2g1bl.L, pla2g12b.L, pla2g2e.L, pla2g1b.L, pla2g12b.S, 108697998, 108701528, 108703107, pla2g1b.S, proca1.L, pla2g10.L, pla2g12a.S, pla2g2e.S; phospholipase B1, membrane-associated: LOC100492667.S, 108716506, 108717670; cytosolic phospholipase A2: jmjd7-pla2g4b.L, pla2g4d.L, pla2g4f.L, pla2g4d.S, pla2g4a.L; calcium-independent phospholipase A2: pla2g6.L, pla2g6.S; HRAS-like suppressor 3: plaat3.L, 108715170, plaat4.L.
12(S)-HPETE <=> Hepoxilin A3 (R07039, EC 5.4.4.7). Catalysed by hydroperoxy icosatetraenoate dehydratase/isomerase: 108707611, alox15b.L (108707612), alox12b.L (108707613), 108708795, 108708797, 108708798, alox12b.S (734312).
12(S)-HPETE <=> Hepoxilin B3 (R07040, EC 5.4.4.7). Catalysed by hydroperoxy icosatetraenoate dehydratase/isomerase: 108707611, alox15b.L, alox12b.L, 108708795, 108708797, 108708798, alox12b.S.
Arachidonate <=> 14,15-EET. Arachidonate + Oxygen + NADPH + H+ <=> 14,15-EET + NADP+ + H2O (R07048, EC 1.14.14.1). Catalysed by cytochrome P450 family 2 subfamily C: 108699286, cyp2a6.S, cyp2a6.12.L, cyp2c8.2.L.
14,15-EET <=> 14,15-DHET. 14,15-EET + H2O <=> 14,15-DHET (R07108, EC 3.3.2.10). Catalysed by soluble epoxide hydrolase / lipid-phosphate phosphatase: ephx2.L.
Arachidonate <=> 11,12-EET. Arachidonate + Oxygen + NADPH + H+ <=> 11,12-EET + NADP+ + H2O (R07050, EC 1.14.14.1). Catalysed by cytochrome P450 family 2 subfamily C: 108699286, cyp2a6.S, cyp2a6.12.L, cyp2c8.2.L.
11,12-EET <=> 11,12-DHET. 11,12-EET + H2O <=> 11,12-DHET (R07109, EC 3.3.2.10). Catalysed by soluble epoxide hydrolase / lipid-phosphate phosphatase: ephx2.L.
Arachidonate <=> 8,9-EET. Arachidonate + Oxygen + NADPH + H+ <=> 8,9-EET + NADP+ + H2O (R07051, EC 1.14.14.1). Catalysed by cytochrome P450 family 2 subfamily C: 108699286, cyp2a6.S, cyp2a6.12.L, cyp2c8.2.L.
8,9-EET <=> 8,9-DHET. 8,9-EET + H2O <=> 8,9-DHET (R07110, EC 3.3.2.10). Catalysed by soluble epoxide hydrolase / lipid-phosphate phosphatase: ephx2.L.
Arachidonate <=> 5,6-EET. Arachidonate + Oxygen + NADPH + H+ <=> 5,6-EET + NADP+ + H2O (R07052, EC 1.14.14.1). Catalysed by cytochrome P450 family 2 subfamily C: 108699286, cyp2a6.S, cyp2a6.12.L, cyp2c8.2.L.
5,6-EET <=> 5,6-DHET. 5,6-EET + H2O <=> 5,6-DHET (R07111, EC 3.3.2.10). Catalysed by soluble epoxide hydrolase / lipid-phosphate phosphatase: ephx2.L.
Prostaglandin H2 <=> Prostaglandin I2 (R02267, EC 5.3.99.4). Catalysed by prostacyclin synthase: ptgis.L (108700877).
Prostaglandin D2 <=> Prostaglandin H2. Prostaglandin H2 <=> Prostaglandin D2 (R02266, EC 5.3.99.2). Catalysed by prostaglandin-H2 D-isomerase: obp.S (100301961), hpgds.S, ptgds.L (397884), hpgds.L, ptgds.S (444723).
Thromboxane A2 <=> Prostaglandin H2. Prostaglandin H2 <=> Thromboxane A2 (R02268, EC 5.3.99.5). Catalysed by thromboxane-A synthase: tbxas1.S (379702), tbxas1.L (779365).
Nicotinamide-beta-riboside <=> Nicotinamide. Nicotinamide-beta-riboside + Orthophosphate <=> Nicotinamide + alpha-D-Ribose 1-phosphate (R02294, EC 2.4.2.1). Catalysed by purine-nucleoside phosphorylase: pnp.S, pnp.L.
Nicotinamide-beta-riboside <=> Nicotinamide D-ribonucleotide. Nicotinamide D-ribonucleotide + H2O <=> Nicotinamide-beta-riboside + Orthophosphate (R02323, EC 3.1.3.5). Catalysed by 5'-nucleotidase: nt5c2.S, nt5m.L, nt5m.S, nt5c1b.L, nt5c1a.L, 121400627, 121403677, nt5c2.L, nt5dc4.L; 5'-nucleotidase: nt5e.L, nt5e.S.
Nicotinamide D-ribonucleotide <=> NAD+. NAD+ + H2O <=> AMP + Nicotinamide D-ribonucleotide (R00103, EC 3.6.1.22, 3.6.1.9). Catalysed by ectonucleotide pyrophosphatase/phosphodiesterase family member 1/3: enpp3.L, enpp1.L; NAD+ diphosphatase: nudt12.S, nudt13.L, nudt12.L.
Nicotinamide D-ribonucleotide <=> NAD+. ATP + Nicotinamide D-ribonucleotide <=> Diphosphate + NAD+ (R00137, EC 2.7.7.1, 2.7.7.18). Catalysed by nicotinamide mononucleotide adenylyltransferase: nmnat1.L, nmnat2.L, nmnat2.S.
Nicotinamide D-ribonucleotide <=> Nicotinamide. Nicotinamide D-ribonucleotide + Diphosphate <=> Nicotinamide + 5-Phospho-alpha-D-ribose 1-diphosphate (R01271, EC 2.4.2.12). Catalysed by nicotinamide phosphoribosyltransferase: nampt.S (398502), nampt.L (735059).
Nicotinamide-beta-riboside <=> Nicotinamide D-ribonucleotide. ATP + Nicotinamide-beta-riboside <=> ADP + Nicotinamide D-ribonucleotide (R02324, EC 2.7.1.22). Catalysed by nicotinamide/nicotinate riboside kinase: nmrk1.L, nmrk2.S, nmrk2.L.
Bilirubin <=> Bilirubin beta-diglucuronide. 2 UDP-glucuronate + Bilirubin <=> 2 UDP + Bilirubin beta-diglucuronide (R02389, EC 2.4.1.17). Catalysed by glucuronosyltransferase: ugt1a6.S, ugt1a1.L, ugt2a1.L.
Bilirubin <=> Biliverdin. Bilirubin + NAD+ <=> Biliverdin + NADH + H+ (R02391, EC 1.3.1.24). Catalysed by biliverdin reductase: blvra.L (100137674); biliverdin reductase / flavin reductase: blvrb.L (443881).
Bilirubin <=> Biliverdin. Bilirubin + NADP+ <=> Biliverdin + NADPH + H+ (R02393, EC 1.3.1.24). Catalysed by biliverdin reductase: blvra.L; biliverdin reductase / flavin reductase: blvrb.L.
Cysteamine <=> Hypotaurine. Cysteamine + Oxygen <=> Hypotaurine (R02467, EC 1.13.11.19). Catalysed by cysteamine dioxygenase: ado.S (108697364), ado.L (494774).
Deoxycytidine <=> Deoxyuridine. Deoxycytidine + H2O <=> Deoxyuridine + Ammonia (R02485, EC 3.5.4.5). Catalysed by cytidine deaminase: cda.L, cda.S.
Deoxyuridine <=> dUMP. ATP + Deoxyuridine <=> ADP + dUMP (R02099, EC 2.7.1.21). Catalysed by thymidine kinase: tk1.L, tk2.L, tk2.S.
Deoxyuridine <=> dUMP. dUMP + H2O <=> Deoxyuridine + Orthophosphate (R02102, EC 3.1.3.5, 3.1.3.89). Catalysed by 5'-nucleotidase: nt5c2.S, nt5m.L, nt5m.S, nt5c1b.L, nt5c1a.L, 121400627, 121403677, nt5c2.L, nt5dc4.L; 5'-deoxynucleotidase: hddc2.L; 5'-nucleotidase: nt5e.L, nt5e.S.
Deoxyuridine <=> Uracil. Deoxyuridine + Orthophosphate <=> Uracil + 2-Deoxy-D-ribose 1-phosphate (R02484, EC 2.4.2.3, 2.4.2.4, 2.4.2.1). Catalysed by uridine phosphorylase: upp2.L, upp1.L, upp2.S; thymidine phosphorylase: tymp.L; purine-nucleoside phosphorylase: pnp.S, pnp.L.
(R)-Lactaldehyde <=> Methylglyoxal. (R)-Lactaldehyde + NAD+ <=> Methylglyoxal + NADH + H+ (R02527, EC 1.1.1.79). Catalysed by glyoxylate/hydroxypyruvate reductase: grhpr.2.L, grhpr.S, grhpr.L.
(R)-S-Lactoylglutathione <=> Methylglyoxal. (R)-S-Lactoylglutathione <=> Glutathione + Methylglyoxal (R02530, EC 4.4.1.5). Catalysed by lactoylglutathione lyase: glo1.L (446359), glo1.S (447401).
Prostaglandin F2alpha <=> Prostaglandin E2. Prostaglandin F2alpha + NADP+ <=> Prostaglandin E2 + NADPH + H+ (R02581, EC 1.1.1.184, 1.1.1.189). Catalysed by carbonyl reductase 1: cbr1.2.L, cbr1.L, 108707868, cbr1.3.L, cbr1.S, cbr1.2.S.
Prostaglandin E2 <=> Prostaglandin H2. Prostaglandin H2 <=> Prostaglandin E2 (R02265, EC 5.3.99.3). Catalysed by microsomal prostaglandin-E synthase 2: ptges2.L (100037123), ptges2.S (108699960); microsomal prostaglandin-E synthase 1: 108699947, ptges.L (108704691), ptges.S (446534); cytosolic prostaglandin-E synthase: ptges3.S (108709846), ptges3.L (380300).
N-Trimethyl-2-aminoethylphosphonate <=> CMP-N-trimethyl-2-aminoethylphosphonate. CTP + N-Trimethyl-2-aminoethylphosphonate <=> Diphosphate + CMP-N-trimethyl-2-aminoethylphosphonate (R02590, EC 2.7.7.15). Catalysed by choline-phosphate cytidylyltransferase: pcyt1b.L, 108709312, pcyt1b.S, pcyt1a.L.
CMP-N-trimethyl-2-aminoethylphosphonate <=> Diacylglyceryl-N-trimethyl-2-aminoethylphosphonate. CMP-N-trimethyl-2-aminoethylphosphonate + 1,2-Diacyl-sn-glycerol <=> CMP + Diacylglyceryl-N-trimethyl-2-aminoethylphosphonate (R04922, EC 2.7.8.2). Catalysed by diacylglycerol cholinephosphotransferase: chpt1.S, chpt1.L; choline/ethanolamine phosphotransferase: cept1.S.
beta-D-Fructose 2,6-bisphosphate <=> beta-D-Fructose 6-phosphate. beta-D-Fructose 2,6-bisphosphate + H2O <=> beta-D-Fructose 6-phosphate + Orthophosphate (R02731, EC 3.1.3.46). Catalysed by 6-phosphofructo-2-kinase / fructose-2,6-biphosphatase 3: pfkfb3.L (108711232), pfkfb3.S (431861); fructose-2,6-bisphosphatase: tigar.S (734566).
beta-D-Fructose 6-phosphate <=> alpha-D-Glucose 6-phosphate. alpha-D-Glucose 6-phosphate <=> beta-D-Fructose 6-phosphate (R02740, EC 5.3.1.9). Catalysed by glucose-6-phosphate isomerase: gpi.L, gpi.S.
2-Deoxy-D-ribose 1-phosphate <=> 2-Deoxy-D-ribose 5-phosphate (R02749, EC 5.4.2.7). Catalysed by phosphoglucomutase / phosphopentomutase: pgm2l1.L.
2-Deoxy-D-ribose 5-phosphate <=> D-Glyceraldehyde 3-phosphate. 2-Deoxy-D-ribose 5-phosphate <=> D-Glyceraldehyde 3-phosphate + Acetaldehyde (R01066, EC 4.1.2.4). Catalysed by deoxyribose-phosphate aldolase: dera.S (496174).
2-Deoxy-D-ribose 5-phosphate <=> Deoxyribose. 2-Deoxy-D-ribose 5-phosphate + ADP <=> Deoxyribose + ATP (R02750, EC 2.7.1.15). Catalysed by ribokinase: rbks.L.
3-Oxoacyl-[acyl-carrier protein] <=> (3R)-3-Hydroxyacyl-[acyl-carrier protein]. (3R)-3-Hydroxyacyl-[acyl-carrier protein] + NADP+ <=> 3-Oxoacyl-[acyl-carrier protein] + NADPH + H+ (R02767, EC 1.1.1.-). Catalysed by carbonyl reductase 4 / 3-oxoacyl-[acyl-carrier protein] reductase beta subunit: cbr4.S, cbr4.L.
(3R)-3-Hydroxyacyl-[acyl-carrier protein] <=> trans-2,3-Dehydroacyl-[acyl-carrier protein]. (3R)-3-Hydroxyacyl-[acyl-carrier protein] <=> trans-2,3-Dehydroacyl-[acyl-carrier protein] + H2O (R10208, EC 4.2.1.-). Catalysed by 3-hydroxyacyl-thioester dehydratase, animal type: 108704592.
P1,P4-Bis(5'-xanthosyl) tetraphosphate <=> XTP. P1,P4-Bis(5'-xanthosyl) tetraphosphate + H2O <=> XTP + Xanthosine 5'-phosphate (R02805, EC 3.6.1.17). Catalysed by bis(5'-nucleosidyl)-tetraphosphatase: nudt2.S, 108707300.
XTP <=> Xanthosine 5'-phosphate. XTP + H2O <=> Xanthosine 5'-phosphate + Diphosphate (R02720, EC 3.6.1.66). Catalysed by XTP/dITP diphosphohydrolase: itpa.L, itpa.S.
21-Deoxycortisol <=> Cortisol. 21-Deoxycortisol + [Reduced NADPH---hemoprotein reductase] + Oxygen <=> Cortisol + [Oxidized NADPH---hemoprotein reductase] + H2O (R02838, EC 1.14.14.16). Catalysed by steroid 21-monooxygenase: cyp21a2.L.
5-Hydroxyindoleacetaldehyde <=> Serotonin. Serotonin + H2O + Oxygen <=> 5-Hydroxyindoleacetaldehyde + Ammonia + Hydrogen peroxide (R02908, EC 1.4.3.4). Catalysed by monoamine oxidase: 108708197, maob.S, maoa.S, maob.L, maoa.L.
Pantetheine <=> Pantetheine 4'-phosphate. ATP + Pantetheine <=> ADP + Pantetheine 4'-phosphate (R02971, EC 2.7.1.33). Catalysed by type II pantothenate kinase: pank1.L, pank2.L, pank1.S, pank3.S.
Pantetheine <=> Pantothenate. Pantetheine + H2O <=> Pantothenate + Cysteamine (R02973, EC 3.5.1.92). Catalysed by pantetheine hydrolase: vnn2.L (108705431), vnn1.L (108705439).
Leukotriene B4 <=> Leukotriene A4. Leukotriene A4 + H2O <=> Leukotriene B4 (R03057, EC 3.3.2.6). Catalysed by leukotriene-A4 hydrolase: lta4h.L (432332).
Leukotriene A4 <=> 5(S)-HPETE. 5(S)-HPETE <=> Leukotriene A4 + H2O (R03058, EC 1.13.11.34). Catalysed by arachidonate 5-lipoxygenase: alox5.L (108696220), alox5.S (108697207), 121396266.
5(S)-HPETE <=> Arachidonate. Arachidonate + Oxygen <=> 5(S)-HPETE (R01595, EC 1.13.11.34). Catalysed by arachidonate 5-lipoxygenase: alox5.L, alox5.S, 121396266.
5(S)-HPETE <=> 5(S)-HETE. 2 Glutathione + 5(S)-HPETE <=> Glutathione disulfide + 5(S)-HETE + H2O (R07034, EC 1.11.1.12). Catalysed by phospholipid-hydroperoxide glutathione peroxidase: gpx4.L, gpx4.S.
Leukotriene C4 <=> Leukotriene A4. Leukotriene A4 + Glutathione <=> Leukotriene C4 (R03059, EC 4.4.1.20). Catalysed by leukotriene-C4 synthase: ltc4s.S (108712616), ltc4s.2.L (495166).
3-Mercaptolactate <=> Mercaptopyruvate. 3-Mercaptolactate + NAD+ <=> Mercaptopyruvate + NADH + H+ (R03104, EC 1.1.1.27). Catalysed by L-lactate dehydrogenase: ldha.S, ldhb.S, ldhb.L, ldha.L.
N-Formyl-L-aspartate <=> L-Aspartate. N-Formyl-L-aspartate + H2O <=> Formate + L-Aspartate (R00526, EC 3.5.1.15). Catalysed by aspartoacylase: aspa.L.
4-Trimethylammoniobutanal <=> 4-Trimethylammoniobutanoate. 4-Trimethylammoniobutanal + NAD+ + H2O <=> 4-Trimethylammoniobutanoate + NADH + H+ (R03283, EC 1.2.1.3, 1.2.1.47). Catalysed by aldehyde dehydrogenase (NAD+): aldh1b1.L, aldh16a1.L, aldh3a2.S, aldh2.L, aldh3a2.L, aldh16a1.S; aldehyde dehydrogenase family 9 member A1: aldh9a1.S; aldehyde dehydrogenase family 7 member A1: aldh7a1.S, aldh7a1.L.
4-Trimethylammoniobutanoate <=> Carnitine. 4-Trimethylammoniobutanoate + 2-Oxoglutarate + Oxygen <=> Carnitine + Succinate + CO2 (R02397, EC 1.14.11.1). Catalysed by gamma-butyrobetaine dioxygenase: bbox1.S (108715211).
Pseudouridine <=> Pseudouridine 5'-phosphate. ATP + Pseudouridine <=> ADP + Pseudouridine 5'-phosphate (R03315, EC 2.7.1.83). Catalysed by pseudouridylate synthase / pseudouridine kinase: LOC100485794.L.
D-myo-Inositol 1,3-bisphosphate <=> Inositol 1-phosphate. D-myo-Inositol 1,3-bisphosphate + H2O <=> Inositol 1-phosphate + Orthophosphate (R03330, EC 3.1.3.64). Catalysed by myotubularin: mtm1.L, mtm1.S.
Protein lysine <=> Procollagen 5-hydroxy-L-lysine. Protein lysine + 2-Oxoglutarate + Oxygen <=> Procollagen 5-hydroxy-L-lysine + Succinate + CO2 (R03376, EC 1.14.11.4). Catalysed by procollagen-lysine,2-oxoglutarate 5-dioxygenase 1: plod1.S (398437), plod1.L (495112); procollagen-lysine,2-oxoglutarate 5-dioxygenase 2: plod2.L (108717073), plod2.S (108718143); lysyl hydroxylase/galactosyltransferase/glucosyltransferase: plod3.L (380138), plod3.S (495489).
Procollagen 5-hydroxy-L-lysine <=> 5-(D-Galactosyloxy)-L-lysine-procollagen. UDP-alpha-D-galactose + Procollagen 5-hydroxy-L-lysine <=> UDP + 5-(D-Galactosyloxy)-L-lysine-procollagen (R03380, EC 2.4.1.50). Catalysed by collagen beta-1,O-galactosyltransferase: colgalt1.L (100125229), cercam.L (108704485), colgalt2.L (108714512), colgalt2.S (108715018), colgalt1.S (495521); lysyl hydroxylase/galactosyltransferase/glucosyltransferase: plod3.L, plod3.S.
L-Hydroxylysine <=> 5-Phosphooxy-L-lysine. GTP + L-Hydroxylysine <=> GDP + 5-Phosphooxy-L-lysine (R03378, EC 2.7.1.81). Catalysed by hydroxylysine kinase: hykk.L (398833).
1-(1-Alkenyl)-sn-glycero-3-phosphoethanolamine <=> sn-Glycero-3-phosphoethanolamine. 1-(1-Alkenyl)-sn-glycero-3-phosphoethanolamine + H2O <=> Aldehyde + sn-Glycero-3-phosphoethanolamine (R03415, EC 3.3.2.2). Catalysed by alkenylglycerophosphocholine hydrolase: tmem86b.L (108696764), tmem86b.S (108697992), tmem86a.S (446501), tmem86a.L (779394).
N6,N6,N6-Trimethyl-L-lysine <=> (3S)-3-Hydroxy-N6,N6,N6-trimethyl-L-lysine. N6,N6,N6-Trimethyl-L-lysine + 2-Oxoglutarate + Oxygen <=> (3S)-3-Hydroxy-N6,N6,N6-trimethyl-L-lysine + Succinate + CO2 (R03451, EC 1.14.11.8). Catalysed by trimethyllysine dioxygenase: tmlhe.L (100189568), tmlhe.S (399066).
1D-myo-Inositol 3,4,5,6-tetrakisphosphate <=> 1D-myo-Inositol 1,3,4,5,6-pentakisphosphate. ATP + 1D-myo-Inositol 3,4,5,6-tetrakisphosphate <=> ADP + 1D-myo-Inositol 1,3,4,5,6-pentakisphosphate (R03479, EC 2.7.1.134). Catalysed by inositol-1,3,4-trisphosphate 5/6-kinase / inositol-tetrakisphosphate 1-kinase: XB5961849.L, itpk1.S, XB5961849.S, itpk1.L.
Phylloquinone <=> Vitamin K1 epoxide. Phylloquinone + Oxidized dithiothreitol + H2O <=> Vitamin K1 epoxide + Dithiothreitol (R03511, EC 1.17.4.4). Catalysed by vitamin-K-epoxide reductase (warfarin-sensitive): vkorc1l1.S (108709644), vkorc1.S (398467), vkorc1l1.L (733276).
Vitamin K1 epoxide <=> Phylloquinol. Gla protein + Vitamin K1 epoxide + H2O <=> Gla protein precursor + Phylloquinol + CO2 + Oxygen (R05144, EC 4.1.1.90). Catalysed by vitamin K-dependent gamma-carboxylase: ggcx.L (444473).
2-Hydroxyglutarate <=> 2-Oxoglutarate. 2-Hydroxyglutarate + FAD <=> 2-Oxoglutarate + FADH2 (R03534, EC 1.1.99.2). Catalysed by 2-hydroxyglutarate dehydrogenase: l2hgdh.L (108698751).
Carbamate <=> Carbamoyl phosphate. ATP + Carbamate <=> ADP + Carbamoyl phosphate (R01395, EC 6.3.5.5). Catalysed by carbamoyl-phosphate synthase / aspartate carbamoyltransferase / dihydroorotase: cad.L.
L-Selenocysteine <=> L-Alanine + Hydrogen selenide. L-Selenocysteine + Reduced acceptor <=> Hydrogen selenide + L-Alanine + Acceptor (R03599, EC 4.4.1.16). Catalysed by selenocysteine lyase: scly.L (447624).
Hydrogen selenide <=> Selenophosphoric acid. ATP + Hydrogen selenide + H2O <=> AMP + Selenophosphoric acid + Orthophosphate (R03595, EC 2.7.9.3). Catalysed by selenide, water dikinase: sephs3.L (100126629), sephs1.S (108713050), sephs1.L (379650).
Selenophosphoric acid <=> L-Selenocysteinyl-tRNA(Sec). O-Phosphoseryl-tRNA(Sec) + Selenophosphoric acid + H2O <=> L-Selenocysteinyl-tRNA(Sec) + 2 Orthophosphate (R08224, EC 2.9.1.2). Catalysed by O-phospho-L-seryl-tRNASec:L-selenocysteinyl-tRNA synthase: sepsecs.L (100101304).
Linoleate <=> Phosphatidylcholine. Phosphatidylcholine + H2O <=> 1-Acyl-sn-glycero-3-phosphocholine + Linoleate (R07064, EC 3.1.1.4). Catalysed by secretory phospholipase A2: pla2g1bl.L, pla2g12b.L, pla2g2e.L, pla2g1b.L, pla2g12b.S, 108697998, 108701528, 108703107, pla2g1b.S, proca1.L, pla2g10.L, pla2g12a.S, pla2g2e.S; phospholipase B1, membrane-associated: LOC100492667.S, 108716506, 108717670; cytosolic phospholipase A2: jmjd7-pla2g4b.L, pla2g4d.L, pla2g4f.L, pla2g4d.S, pla2g4a.L; calcium-independent phospholipase A2: pla2g6.L, pla2g6.S; HRAS-like suppressor 3: plaat3.L, 108715170, plaat4.L.
Glutaminyl-tRNA <=> L-Glutamine. ATP + L-Glutamine + tRNA(Gln) <=> AMP + Diphosphate + Glutaminyl-tRNA (R03652, EC 6.1.1.18). Catalysed by glutaminyl-tRNA synthetase: qars1.S (379670), qars1.L (734179).
L-Dopachrome <=> 5,6-Dihydroxyindole-2-carboxylate (R03673, EC 5.3.3.12). Catalysed by dopachrome tautomerase: dct.L (100381161).
5,6-Dihydroxyindole-2-carboxylate <=> 5,6-Indolequinone-2-carboxylic acid. 2 5,6-Dihydroxyindole-2-carboxylate + Oxygen <=> 2 5,6-Indolequinone-2-carboxylic acid + 2 H2O (R08965, EC 1.14.18.-). Catalysed by tyrosinase-related protein 1: tyrp1.S (108706951), tyrp1.L (380184).
5,6-Dihydroxyindole <=> Indole-5,6-quinone. 2 5,6-Dihydroxyindole + Oxygen <=> 2 Indole-5,6-quinone + 2 H2O (R04884, EC 1.14.18.1). Catalysed by tyrosinase: 100158309, 108704650, tyr.L, 108710021, 108719638, 108719639, 121395206.
2-Dehydro-3-deoxy-L-fuconate <=> L-Fuconate. L-Fuconate <=> 2-Dehydro-3-deoxy-L-fuconate + H2O (R03688, EC 4.2.1.68). Catalysed by L-fuconate dehydratase: enosf1.S (432136).
Aminoacetone <=> Methylglyoxal. Aminoacetone + H2O + Oxygen <=> Methylglyoxal + Ammonia + Hydrogen peroxide (R02529, EC 1.4.3.21, 1.4.3.4). Catalysed by monoamine oxidase: 108708197, maob.S, maoa.S, maob.L, maoa.L; primary-amine oxidase: 108702003, aoc3.S, aoc3.L.
Linoleoyl-CoA <=> gamma-Linolenoyl-CoA. Linoleoyl-CoA + 2 Ferrocytochrome b5 + Oxygen + 2 H+ <=> gamma-Linolenoyl-CoA + 2 Ferricytochrome b5 + 2 H2O (R03814, EC 1.14.19.3). Catalysed by acyl-CoA 6-desaturase (Delta-6 desaturase): fads2.S (399058), fads2.L (446688).
Phylloquinone <=> Phylloquinol. Phylloquinone + NADH + H+ <=> Phylloquinol + NAD+ (R03816, EC 1.6.5.2). Catalysed by NAD(P)H dehydrogenase (quinone): nqo1.L.
Tryparedoxin <=> Tryparedoxin disulfide. 2'-Deoxyribonucleoside diphosphate + Tryparedoxin disulfide + H2O <=> Ribonucleoside diphosphate + Tryparedoxin (R08363, EC 1.17.4.1). Catalysed by ribonucleoside-diphosphate reductase subunit M1: rrm1.S, rrm1.L; ribonucleoside-diphosphate reductase subunit M2: 108695407, rrm2b.S, rrm2.2.L, rrm2.L.
Protein lysine <=> Protein N6-methyl-L-lysine. Protein lysine + S-Adenosyl-L-methionine <=> Protein N6-methyl-L-lysine + S-Adenosyl-L-homocysteine (R03875, EC 2.1.1.354, 2.1.1.355, 2.1.1.356, 2.1.1.357, 2.1.1.359, 2.1.1.360, 2.1.1.361, 2.1.1.364, 2.1.1.367, 2.1.1.370, 2.1.1.371, 2.1.1.60). Catalysed by [histone H3]-lysine9 N-methyltransferase (ecotropic virus integration site 1 protein): mecom.S (100301954), mecom.L (734157); [histone H3]-lysine4 N-trimethyltransferase ASH1L: ash1l.L (108699167), ash1l.S (108700623); [histone H3]-lysine4 N-trimethyltransferase MLL1: 108696457, kmt2a.S (108705229); [histone H3]-lysine4 N-trimethyltransferase MLL2: kmt2d.L (108708548), kmt2d.S (108708990); [histone H3]-lysine4 N-trimethyltransferase MLL3: kmt2c.L (108718730), kmt2c.S (108719820); [histone H3]-lysine4 N-trimethyltransferase MLL5: kmt2e.L (108711190), kmt2e.S (108713071); [histone H3]-lysine9 N-trimethyltransferase SUV39H: suv39h2.L (100037174), suv39h1.S (108700299), suv39h2.S (108713053), suv39h1.L (431943); [histone H3]-lysine9 N-trimethyltransferase EHMT: ehmt1.L (108698163), ehmt2.L (108698559), ehmt1.S (108699889); [histone H3]-lysine4 N-trimethyltransferase SETD1: setd1a.L (108703944), setd1a.S (108705280), setd1b.L (108716786), setd1b.S (447454); [histone H3]-lysine36 N-trimethyltransferase: setd2.L (108718681), setd2.S (108719797); [histone H3]-lysine36 N-dimethyltransferase NSD2: nsd2.L (108697691), nsd2.S (431996); [histone H3]-lysine4 N-dimethyltransferase / [histone H3]-lysine27 N-dimethyltransferase: nsd3.L (108711640), nsd3.S (108712682); [histone H3]-lysine4/36 N-trimethyltransferase SMYD: smyd3.L (108716123), smyd2.L (379943), smyd1.L (443889), smyd2.S (444415); [histone H3]-lysine79 N-trimethyltransferase: dot1l.S (108706873), dot1l.L (108712856); [histone H4]-lysine20 N-methyltransferase SETD8: kmt5a.S (100158384), kmt5a.L (398318); [histone H3]-lysine27 N-trimethyltransferase EZH2: ezh2.S (100381148), ezh2.L (399174); [histone H3]-lysine4 N-methyltransferase: setd7.L (108699643); [histone H3]-lysine9 N-trimethyltransferase PRDM2: prdm2.L (108696585), prdm2.S (494709); [histone H3]-lysine36 N-dimethyltransferase SETMAR: setmar.L (108714624); [histone H3]-lysine4 N-trimethyltransferase MLL4: kmt2b.L (108696880), kmt2b.S (108697287); [histone H3]-lysine36 N-dimethyltransferase NSD1: nsd1.L (108710978), nsd1.S (108713231); [histone H3]-lysine27 N-trimethyltransferase EZH1: ezh1.L (108701022), ezh1.S (108702719); [histone H3]-lysine9 N-trimethyltransferase SETDB2: setdb2.S (398711); calmodulin-lysine N-methyltransferase: camkmt.L (443973); [histone H4]-lysine20 N-methyltransferase PRDM6: prdm6.S (108707198), prdm6.L (108717331); [histone H3]-lysine9 N-methyltransferase: prdm16.L (108696629), prdm16.S (108697710).
Protein N6-methyl-L-lysine <=> Protein N6,N6-dimethyl-L-lysine. S-Adenosyl-L-methionine + Protein N6-methyl-L-lysine <=> S-Adenosyl-L-homocysteine + Protein N6,N6-dimethyl-L-lysine (R04866, EC 2.1.1.354, 2.1.1.355, 2.1.1.356, 2.1.1.357, 2.1.1.359, 2.1.1.360, 2.1.1.362, 2.1.1.370, 2.1.1.371, 2.1.1.60). Catalysed by [histone H3]-lysine4 N-trimethyltransferase ASH1L: ash1l.L, ash1l.S; [histone H3]-lysine4 N-trimethyltransferase MLL1: 108696457, kmt2a.S; [histone H3]-lysine4 N-trimethyltransferase MLL2: kmt2d.L, kmt2d.S; [histone H3]-lysine4 N-trimethyltransferase MLL3: kmt2c.L, kmt2c.S; [histone H3]-lysine4 N-trimethyltransferase MLL5: kmt2e.L, kmt2e.S; [histone H3]-lysine9 N-trimethyltransferase SUV39H: suv39h2.L, suv39h1.S, suv39h2.S, suv39h1.L; [histone H3]-lysine9 N-trimethyltransferase EHMT: ehmt1.L, ehmt2.L, ehmt1.S; [histone H3]-lysine4 N-trimethyltransferase SETD1: setd1a.L, setd1a.S, setd1b.L, setd1b.S; [histone H3]-lysine36 N-trimethyltransferase: setd2.L, setd2.S; [histone H3]-lysine36 N-dimethyltransferase NSD2: nsd2.L, nsd2.S; [histone H3]-lysine4 N-dimethyltransferase / [histone H3]-lysine27 N-dimethyltransferase: nsd3.L, nsd3.S; [histone H3]-lysine4/36 N-trimethyltransferase SMYD: smyd3.L, smyd2.L, smyd1.L, smyd2.S; [histone H3]-lysine79 N-trimethyltransferase: dot1l.S, dot1l.L; [histone H4]-N-methyl-L-lysine20 N-methyltransferase: kmt5c.S (108697809), kmt5b.S (444204), kmt5b.L (495826), kmt5c.L (779432); [histone H3]-lysine27 N-trimethyltransferase EZH2: ezh2.S, ezh2.L; [histone H3]-lysine9 N-trimethyltransferase PRDM2: prdm2.L, prdm2.S; [histone H3]-lysine36 N-dimethyltransferase SETMAR: setmar.L; [histone H3]-lysine4 N-trimethyltransferase MLL4: kmt2b.L, kmt2b.S; [histone H3]-lysine36 N-dimethyltransferase NSD1: nsd1.L, nsd1.S; [histone H3]-lysine27 N-trimethyltransferase EZH1: ezh1.L, ezh1.S; [histone H3]-lysine9 N-trimethyltransferase SETDB2: setdb2.S; calmodulin-lysine N-methyltransferase: camkmt.L.
